PlantSEED_Cre_mdl_imported_SEED_model (Fxe/biomodels): Fatty acid biosynthesis
Organism: Chlamydomonas reinhardtii
25 reactions and 54 genes.
The model file names no subsystems; reactions are grouped by the subsystem or pathway that their identifiers have in BiGG, VMH, KEGG or MetaCyc, so a group may be only a fragment of its pathway.

reaction | equation | compartment | EC | gene rule | PMID
rxn00533_c0: Acetyl-CoA:carbon-dioxide ligase (ADP-forming) | Acetyl-CoA + ATP + H2CO3 <=> H+ + ADP + Malonyl-CoA + Phosphate | cytosol_0 | 6.4.1.2 | Cre08.g373050.t1.1_CDS or Cre08.g373050.t1.1 | -
rxn00533_d0: Acetyl-CoA:carbon-dioxide ligase (ADP-forming) | ATP + Acetyl-CoA + H2CO3 <=> ADP + H+ + Phosphate + Malonyl-CoA | stroma_0 | 6.4.1.2 | Cre08.g373050.t1.1_CDS or Cre08.g373050.t1.1 or Cre12.g519100.t1.2 or Cre12.g519100.t1.2_CDS or Cre12.g484000.t1.2_CDS or Cre12.g484000.t1.2 | -
rxn05465_d0: Malonyl CoA acyl carrier protein S malonyltransferase d0 | Malonyl-CoA + ACP + H+ <=> CoA + Malonyl-acyl-carrierprotein- | stroma_0 | 2.3.1.39, 2.3.1.85, 2.3.1.86 | Cre14.g621650.t1.1 or Cre13.g604450.t1.1_CDS or Cre02.g088250.t1.2_CDS or Cre10.g449750.t1.1 or Cre14.g621650.t1.1_CDS or Cre13.g605900.t1.1 or Cre10.g449750.t1.1_CDS or Cre02.g088250.t1.2 or Cre13.g604450.t1.1 or Cre13.g605900.t1.1_CDS | -
rxn05343_d0: Octanoyl acyl carrier protein malonyl acyl carrier protein C acyltransferase decarboxylating d0 | Octanoyl-ACP + Malonyl-acyl-carrierprotein- => 3-oxodecanoyl-acp + CO2 + ACP | stroma_0 | 2.3.1.179, 2.3.1.180, 2.3.1.41 | Cre11.g467723.t1.1 or Cre11.g467723.t2.1_CDS or Cre11.g467723.t1.1_CDS or Cre11.g467723.t2.1 | -
rxn05338_d0: (3R)-3-Hydroxydecanoyl-[acyl-carrier-protein]:NADP+ oxidoreductase | NADPH + 3-oxodecanoyl-acp + H+ => NADP + (R)-3-Hydroxydecanoyl-[acyl-carrier protein] | stroma_0 | 1.1.1.100, 2.3.1.85, 2.3.1.86 | Cre17.g731850.t1.2_CDS or Cre01.g005400.t1.1 or Cre01.g028600.t1.2 or Cre17.g731850.t1.2 or Cre07.g315750.t1.2 or Cre07.g315750.t1.2_CDS or Cre03.g172000.t1.2 or Cre01.g005400.t1.1_CDS or Cre03.g172000.t1.2_CDS or Cre16.g682100.t1.2_CDS or Cre09.g399200.t1.2 or Cre03.g213313.t1.1 or Cre09.g399000.t1.1_CDS or Cre09.g399200.t1.2_CDS or Cre16.g682100.t1.2 or Cre01.g028600.t1.2_CDS or Cre09.g399000.t1.1 or Cre03.g213313.t1.1_CDS | -
rxn05345_d0: dodecanoyl acyl carrier protein malonyl acyl carrier protein C acyltransferase decarboxylating d0 | Malonyl-acyl-carrierprotein- + Dodecanoyl-ACP => ACP + CO2 + 3-oxotetradecanoyl-acp | stroma_0 | 2.3.1.179, 2.3.1.180, 2.3.1.41 | Cre11.g467723.t1.1 or Cre11.g467723.t2.1_CDS or Cre11.g467723.t1.1_CDS or Cre11.g467723.t2.1 | -
rxn05342_d0: 3R 3 Hydroxytetradecanoyl acyl carrier protein NADP plus oxidoreductase d0 | NADP + HMA <=> 3-oxotetradecanoyl-acp + NADPH | stroma_0 | 1.1.1.100, 2.3.1.85, 2.3.1.86 | Cre09.g399200.t1.2 or Cre03.g213313.t1.1 or Cre16.g682100.t1.2 or Cre09.g399200.t1.2_CDS or Cre09.g399000.t1.1_CDS or Cre03.g213313.t1.1_CDS or Cre09.g399000.t1.1 or Cre01.g028600.t1.2_CDS or Cre03.g172000.t1.2_CDS or Cre16.g682100.t1.2_CDS or Cre07.g315750.t1.2 or Cre07.g315750.t1.2_CDS or Cre01.g005400.t1.1_CDS or Cre03.g172000.t1.2 or Cre01.g028600.t1.2 or Cre01.g005400.t1.1 or Cre17.g731850.t1.2_CDS or Cre17.g731850.t1.2 | -
rxn05346_d0: butyryl acyl carrier protein malonyl acyl carrier protein C acyltransferase decarboxylating d0 | Butyryl-ACP + Malonyl-acyl-carrierprotein- => CO2 + ACP + 3-Oxohexanoyl-[acp] | stroma_0 | 2.3.1.179, 2.3.1.180, 2.3.1.41 | Cre11.g467723.t2.1 or Cre11.g467723.t1.1_CDS or Cre11.g467723.t1.1 or Cre11.g467723.t2.1_CDS | -
rxn05337_d0: (3R)-3-Hydroxyhexanoyl-[acyl-carrier-protein]:NADP+ oxidoreductase | D-3-Hydroxyhexanoyl-[acp] + NADP <=> NADPH + 3-Oxohexanoyl-[acp] | stroma_0 | 1.1.1.100, 2.3.1.85, 2.3.1.86 | Cre03.g172000.t1.2 or Cre01.g005400.t1.1_CDS or Cre07.g315750.t1.2_CDS or Cre07.g315750.t1.2 or Cre17.g731850.t1.2 or Cre17.g731850.t1.2_CDS or Cre01.g028600.t1.2 or Cre01.g005400.t1.1 or Cre01.g028600.t1.2_CDS or Cre09.g399000.t1.1 or Cre03.g213313.t1.1_CDS or Cre09.g399200.t1.2_CDS or Cre09.g399000.t1.1_CDS or Cre16.g682100.t1.2 or Cre03.g213313.t1.1 or Cre09.g399200.t1.2 or Cre16.g682100.t1.2_CDS or Cre03.g172000.t1.2_CDS | -
rxn05348_d0: Decanoyl acyl carrier protein malonyl acyl carrier protein C acyltransferase decarboxylating d0 | Malonyl-acyl-carrierprotein- + Decanoyl-ACP => ACP + 3-oxododecanoyl-acp + CO2 | stroma_0 | 2.3.1.179, 2.3.1.180, 2.3.1.41 | Cre11.g467723.t1.1 or Cre11.g467723.t2.1_CDS or Cre11.g467723.t2.1 or Cre11.g467723.t1.1_CDS | -
rxn05340_d0: (3R)-3-Hydroxydodecanoyl-[acyl-carrier-protein]:NADP+ oxidoreductase | D-3-Hydroxydodecanoyl-[acp] + NADP <=> 3-oxododecanoyl-acp + NADPH | stroma_0 | 1.1.1.100, 2.3.1.85, 2.3.1.86 | Cre09.g399200.t1.2 or Cre03.g213313.t1.1 or Cre01.g028600.t1.2_CDS or Cre09.g399000.t1.1 or Cre03.g213313.t1.1_CDS or Cre09.g399200.t1.2_CDS or Cre09.g399000.t1.1_CDS or Cre16.g682100.t1.2 or Cre03.g172000.t1.2_CDS or Cre16.g682100.t1.2_CDS or Cre07.g315750.t1.2_CDS or Cre07.g315750.t1.2 or Cre03.g172000.t1.2 or Cre01.g005400.t1.1_CDS or Cre17.g731850.t1.2 or Cre17.g731850.t1.2_CDS or Cre01.g028600.t1.2 or Cre01.g005400.t1.1 | -
rxn05350_d0: hexanoyl acyl carrier protein malonyl acyl carrier protein C acyltransferase decarboxylating d0 | Malonyl-acyl-carrierprotein- + H+ + Hexanoyl-ACP => 3-oxooctanoyl-acp + CO2 + ACP | stroma_0 | 2.3.1.179, 2.3.1.180, 2.3.1.41 | Cre11.g467723.t2.1 or Cre11.g467723.t1.1_CDS or Cre11.g467723.t1.1 or Cre11.g467723.t2.1_CDS | -
rxn08766_d0: FabH_d0 | Acetyl-CoA + Malonyl-acyl-carrierprotein- => CoA + Acetoacetyl-ACP + CO2 | stroma_0 | 2.3.1.180 | Cre04.g216950.t1.2 or Cre04.g216950.t1.2_CDS | -
rxn00947_d0: Palmitate:CoA ligase (AMP-forming) | CoA + Palmitate + ATP => AMP + Palmitoyl-CoA + PPi + H+ | stroma_0 | 6.2.1.3 | Cre03.g182050.t1.2_CDS or Cre13.g566650.t1.2_CDS or Cre12.g507400.t1.2_CDS or Cre13.g566650.t1.2 or Cre12.g500715.t1.2 or Cre13.g566650.t2.1 or Cre12.g500715.t1.2_CDS or Cre13.g566650.t2.1_CDS or Cre03.g182050.t1.2 or Cre12.g507400.t1.2 | -
rxn00947_r0: Palmitate:CoA ligase (AMP-forming) | ATP + Palmitate + CoA => Palmitoyl-CoA + PPi + H+ + AMP | endoplasmic_Reticulum_0 | 6.2.1.3 | Cre12.g500715.t1.2 or Cre13.g566650.t1.2 or Cre13.g566650.t1.2_CDS or Cre12.g507400.t1.2_CDS or Cre03.g182050.t1.2_CDS or Cre03.g182050.t1.2 or Cre12.g507400.t1.2 or Cre12.g500715.t1.2_CDS or Cre13.g566650.t2.1 or Cre13.g566650.t2.1_CDS | -
rxn00947_x0: Palmitate:CoA ligase (AMP-forming) | CoA + Palmitate + ATP => Palmitoyl-CoA + PPi + AMP + H+ | peroxisome_0 | 6.2.1.3 | Cre12.g500715.t1.2 or Cre13.g566650.t1.2_CDS or Cre12.g507400.t1.2_CDS or Cre03.g182050.t1.2_CDS or Cre13.g566650.t1.2 or Cre12.g507400.t1.2 or Cre03.g182050.t1.2 or Cre13.g566650.t2.1_CDS or Cre12.g500715.t1.2_CDS or Cre13.g566650.t2.1 | -
rxn05325_d0: Octanoyl acyl carrier protein malonyl CoA C acyltransferasedecarboxylating oxoacyl and enoyl reducing d0 | (2E)-Octenoyl-[acp] + NADH + H+ => Octanoyl-ACP + NAD | stroma_0 | 1.3.1.9, 2.3.1.86 | Cre06.g294950.t1.1_CDS or Cre06.g294950.t1.1 | -
rxn05330_d0: (3R)-3-Hydroxybutanoyl-[acyl-carrier-protein] hydro-lyase | D-3-Hydroxyhexanoyl-[acp] <=> (2E)-Hexenoyl-[acp] + H2O | stroma_0 | 2.3.1.85, 2.3.1.86, 4.2.1.58 | Cre03.g208050.t1.2 or Cre03.g208050.t1.2_CDS | -
rxn05326_d0: Hexanoyl acyl carrier protein malonyl CoA C acyltransferasedecarboxylating oxoacyl and enoyl reducing d0 | (2E)-Hexenoyl-[acp] + H+ + NADH => NAD + Hexanoyl-ACP | stroma_0 | 1.3.1.9, 2.3.1.86 | Cre06.g294950.t1.1_CDS or Cre06.g294950.t1.1 | -
rxn05331_d0: (3R)-3-Hydroxybutanoyl-[acyl-carrier-protein] hydro-lyase | D-3-Hydroxydodecanoyl-[acp] <=> H2O + (2E)-Dodecenoyl-[acp] | stroma_0 | 2.3.1.85, 2.3.1.86, 4.2.1.58 | Cre03.g208050.t1.2 or Cre03.g208050.t1.2_CDS | -
rxn05324_d0: Dodecanoyl acyl carrier protein malonyl CoA C acyltransferasedecarboxylating oxoacyl and enoyl reducing d0 | (2E)-Dodecenoyl-[acp] + 2 H+ + NADH => Dodecanoyl-ACP + NAD | stroma_0 | 1.3.1.9, 2.3.1.86 | Cre06.g294950.t1.1_CDS or Cre06.g294950.t1.1 | -
rxn06556_d0: Dodecanoyl-[acyl-carrier-protein] hydrolase | Dodecanoyl-ACP + H2O => H+ + ddca + ACP | stroma_0 | 3.1.2.14, 3.1.2.21 | unknown gene | -
rxn05335_d0: (3R)-3-Hydroxypalmitoyl-[acyl-carrier-protein] hydro-lyase | HMA <=> H2O + (2E)-Tetradecenoyl-[acp] | stroma_0 | 2.3.1.85, 2.3.1.86, 4.2.1.59 | Cre03.g208050.t1.2 or Cre03.g208050.t1.2_CDS | -
rxn07579_d0: rxn07579 | H+ + NADH + (2E)-Octadecenoyl-[acp] => NAD + Stearoyl-[acyl-carrier protein] | stroma_0 | 1.3.1.-, 1.3.1.9 | Cre06.g294950.t1.1_CDS or Cre06.g294950.t1.1 | -
rxn11700_d0: rxn11700 | Stearoyl-[acyl-carrier protein] + H2O => ocdca + H+ + ACP | stroma_0 | 3.1.2.14 | unknown gene | -